One subsystem of Lactobacillus amylovorus DSM 20531 (Tjmoutinho/Lactobacillus), a genome-scale metabolic model of Lactobacillus amylovorus DSM 20531: 4 reactions and 1 gene.
The model file names no subsystems; reactions are grouped by the subsystem or pathway that their identifiers have in BiGG, VMH, KEGG or MetaCyc, so a group may be only a fragment of its pathway.

reaction | equation | compartment | EC | gene rule | PMID
chenodeoxycholoyltaurine amidohydrolase | H2O + Taurochenodeoxycholate <=> Taurine + Chenodiol | cytosol | 3.5.1.24, 3.5.1.74 | 1423723_._10_._peg_._191 | -
Taurocholate amidohydrolase | H2O + Taurocholate <=> Taurine + Cholate | cytosol | 3.5.1.24 | 1423723_._10_._peg_._191 | -
Glycocholate amidohydrolase | H2O + Glycocholate <=> Glycine + Cholate | cytosol | 3.5.1.24 | 1423723_._10_._peg_._191 | -
Glycochenodeoxycholate amidohydrolase | H2O + Glycochenodeoxycholate <=> Glycine + Chenodiol | cytosol | 3.5.1.24 | 1423723_._10_._peg_._191 | -

Subsystem: Primary bile acid biosynthesis